Biotin Metabolism in Bacteroides thetaiotaomicron VPI-5482
Subsystem of modelJoint_HS_ALL_c400 (opencobra/cobratoolbox), a genome-scale metabolic model of Bacteroides thetaiotaomicron VPI-5482. It holds 25 reactions and 14 genes.

- BTmalcoa + BTamet → BTahcys + BTmalcoam in the cytosol. Malonyl-CoA methyltransferase BioC, encoded by BT_1445.
- BTh + BTmalACP + BTmalcoam → BTcoa + BT3ogACPm + BTco2 in the cytosol. Malonyl-CoA condensation catalyzed by FabH, encoded by BT_0122 or BT_3834.
- BTh + BTnadph + BT3ogACPm → BTnadp + BT3hgACPm in the cytosol. 3-ketoacyl-ACP-reductase (FabG), encoded by BT_0409.
- BT3hgACPm → BTh2o + BTegACPm in the cytosol. 3-hydroxyacyl-ACP-dehydratase (FabZ), encoded by BT_4206.
- BTh + BTnadph + BTegACPm → BTnadp + BTgACPm in the cytosol. Enoyl-ACP-reductase (FabI), encoded by BT_4188.
- BTh + BTmalACP + BTgACPm → BTACP + BT3opACPm + BTco2 in the cytosol. Glutaryl-ACP condensation catalyzed by FabB or FabF, encoded by BT_3358.
- BTh + BTnadph + BT3opACPm → BTnadp + BT3hpACPm in the cytosol. 3-ketoacyl-ACP-reductase (FabG), encoded by BT_0409.
- BT3hpACPm → BTh2o + BTepACPm in the cytosol. 3-hydroxyacyl-ACP-dehydratase (FabZ), encoded by BT_4206.
- BTh + BTnadph + BTepACPm → BTnadp + BTpmACPm in the cytosol. Enoyl-ACP-reductase (FabI), encoded by BT_4188.
- BTh2o + BTpmACPm → BTh + BTpmACP + BTmeoh in the cytosol. Cleavage of ester from pimeloyl-ACP methyl ester (BioH), no gene assigned.
- BTh + BTala-L + BTpmACP ⇌ BTACP + BTco2 + BT8aonn in the cytosol. 8-amino-7-oxononanoate synthase (pimeloyl-ACP), encoded by BT_0870 or BT_1443.
- BTh + BTatp + BTbtn → BTppi + BTbtamp in the cytosol. biotin-[acetyl-CoA-carboxylase] ligase, encoded by BT_2238.
- BTbtamp + BTapoC_Lys → BTh + BTamp + BTapoC_Lys_btn in the cytosol. holocarboxylase synthestase (biotin protein ligase), encoded by BT_1450 or BT_1917.
- HSbiocyt + HSh2o → HSbtn + HSlys-L in the nucleus. BTND1n, encoded by 686.1.
- HSh2o + HSbiocyt → HSlys-L + HSbtn in the extracellular space. BTNDe, encoded by 686.1.
- HSlys-L + HSapoC → HSh2o + HSh + HSapoC_Lys in the cytosol. APOCF, no gene assigned.
- HSapoC_Lys + HSbtamp → HSh + HSamp + HSapoC_Lys_btn in the cytosol. BTNPL, encoded by 3141.1.
- HSh2o + HSapoC_Lys_btn → HSapoC + HSbiocyt in the cytosol. APOC-LYS-BTNP, no gene assigned.
- HSh2o + HSbiocyt → HSlys-L + HSbtn in the cytosol. BTND1, encoded by 686.1.
- HSatp + HSh + HSbtn → HSppi + HSbtamp in the cytosol. BACCL, encoded by 3141.1.
- HSlys-L + HSapoC → HSh + HSh2o + HSapoC_Lys in the mitochondrion. APOCFm, no gene assigned.
- HSapoC_Lys + HSbtamp → HSh + HSamp + HSapoC_Lys_btn in the mitochondrion. BTNPLm, encoded by 3141.1.
- HSh2o + HSapoC_Lys_btn → HSapoC + HSbiocyt in the mitochondrion. APOC-LYS-BTNPm, no gene assigned.
- HSh2o + HSbiocyt → HSlys-L + HSbtn in the mitochondrion. BTNDm, encoded by 686.1.
- HSh + HSatp + HSbtn → HSppi + HSbtamp in the mitochondrion. BACCLm, encoded by 3141.1.